Bacterial secretion system - Rhizobium sp. 32-5/1
KEGG pathway rhio03070
Organism: Rhizobium sp. 32-5/1 (Prokaryotes > Bacteria > Alphaproteobacteria > Rhizobium)
The steps and any description are KEGG's general ones. This genome's genes are matched to them by orthology.
Only part of this genome's gene assignments is listed here.
Class: Environmental Information Processing > Membrane transport

[Genes]
- secY (P6U16_02510): preprotein translocase subunit SecY [K03076]
- yajC (P6U16_01550): preprotein translocase subunit YajC [K03210]
